One subsystem of Nostoc_punctiforme_PCC_73102_net_KBase_model (jackmeersman/ComputationalBiologyResearch), a genome-scale metabolic model of Nostoc punctiforme PCC 73102: 6 reactions and 11 genes.
The model file names no subsystems; reactions are grouped by the subsystem or pathway that their identifiers have in BiGG, VMH, KEGG or MetaCyc, so a group may be only a fragment of its pathway.

1. ATP:D-ribulose-5-phosphate 1-phosphotransferase, EC 2.7.1.19
   ATP + D-Ribulose5-phosphate ⇌ ADP + H+ + D-Ribulose 1,5-bisphosphate  (cytosol_0)
   Genes: ((kb|g.27055.CDS.2146)) or ((kb|g.27055.CDS.390))

2. 3 phospho D glycerate carboxy lyase dimerizing D ribulose 1 5 bisphosphate forming, EC 4.1.1.39
   H2O + CO2 + D-Ribulose 1,5-bisphosphate ⇌ 2 H+ + 2 3-Phosphoglycerate  (cytosol_0)
   Genes: ((kb|g.27055.CDS.4693)) or ((kb|g.27055.CDS.4709))

3. Sedoheptulose 1,7-bisphosphate D-glyceraldehyde-3-phosphate-lyase, EC 4.1.2.-, 4.1.2.13
   Sedoheptulose 1,7-bisphosphate ⇌ Glycerone-phosphate + D-Erythrose4-phosphate  (cytosol_0)
   Genes: ((kb|g.27055.CDS.5273)) or ((kb|g.27055.CDS.873))

4. D Fructose 6 phosphate D glyceraldehyde 3 phosphate glycolaldehyde transferase, EC 2.2.1.1
   D-fructose-6-phosphate + Glyceraldehyde3-phosphate ⇌ D-Xylulose5-phosphate + D-Erythrose4-phosphate  (cytosol_0)
   Genes: kb|g.27055.CDS.4612 or kb|g.27055.CDS.4169 or kb|g.27055.CDS.4854

5. Sedoheptulose 1,7-bisphosphate 1-phosphohydrolase, EC 3.1.3.11, 3.1.3.37
   H2O + Sedoheptulose 1,7-bisphosphate → Phosphate + Sedoheptulose7-phosphate  (cytosol_0)
   Genes: kb|g.27055.CDS.4278

6. D fructose 6 phosphate D erythrose 4 phosphate lyase adding phosphate acetyl phosphate forming, EC 4.1.2.22
   Phosphate + D-fructose-6-phosphate → H2O + Acetylphosphate + D-Erythrose4-phosphate  (cytosol_0)
   Genes: kb|g.27055.CDS.2971

Genes: kb|g.27055.CDS.2146, kb|g.27055.CDS.390, kb|g.27055.CDS.5273, kb|g.27055.CDS.873, kb|g.27055.CDS.4278, kb|g.27055.CDS.4693, kb|g.27055.CDS.4709, kb|g.27055.CDS.2971, kb|g.27055.CDS.4612, kb|g.27055.CDS.4169, kb|g.27055.CDS.4854

Subsystem: Carbon fixation in photosynthetic organisms